One subsystem of bin24.mdl (vicru93/Community-scale-metabolic-modelling-in-AD), a genome-scale metabolic model of an organism or community that the file does not name: 9 reactions and 8 genes.
The model file names no subsystems; reactions are grouped by the subsystem or pathway that their identifiers have in BiGG, VMH, KEGG or MetaCyc, so a group may be only a fragment of its pathway.

- ATP + ribose-5-phosphate ⇌ AMP + H+ + PRPP in the cytosol. ATP:D-ribose-5-phosphate diphosphotransferase (EC 2.7.6.1), encoded by Veillonellaceae_bacterium.CDS.970 and Veillonellaceae_bacterium.CDS.970_mRNA.
- ATP + GLCN → ADP + H+ + 6-Phospho-D-gluconate in the cytosol. ATP:D-Gluconate 6-phosphotransferase (EC 2.7.1.12), encoded by Veillonellaceae_bacterium.CDS.1199_mRNA and Veillonellaceae_bacterium.CDS.1199.
- NADP + 6-Phospho-D-gluconate → NADPH + CO2 + D-Ribulose5-phosphate in the cytosol. 6-Phospho-D-gluconate:NADP+ 2-oxidoreductase (decarboxylating) (EC 1.1.1.351, 1.1.1.44), encoded by Veillonellaceae_bacterium.CDS.1032_mRNA and Veillonellaceae_bacterium.CDS.1032.
- D-Ribulose5-phosphate → D-Xylulose5-phosphate in the cytosol. D-Ribulose-5-phosphate 3-epimerase (EC 5.1.3.1), no gene assigned.
- ribose-5-phosphate + D-Xylulose5-phosphate → Glyceraldehyde3-phosphate + Sedoheptulose7-phosphate in the cytosol. Sedoheptulose-7-phosphate:D-glyceraldehyde-3-phosphate glycolaldehyde transferase (EC 2.2.1.1), no gene assigned.
- Glyceraldehyde3-phosphate + Sedoheptulose7-phosphate ⇌ D-fructose-6-phosphate + D-Erythrose4-phosphate in the cytosol. sedoheptulose-7-phosphate:D-glyceraldehyde-3-phosphate glyceronetransferase (EC 2.2.1.2), encoded by Veillonellaceae_bacterium.CDS.2117_mRNA and Veillonellaceae_bacterium.CDS.2117.
- Acetaldehyde + Glyceraldehyde3-phosphate → deoxyribose-5-phosphate in the cytosol. 2-deoxy-D-ribose-5-phosphate acetaldehyde-lyase (D-glyceraldehyde-3-phosphate-forming) (EC 4.1.2.4), no gene assigned.
- deoxyribose-5-phosphate → deoxyribose-1-phosphate in the cytosol. 2-Deoxy-D-ribose 1-phosphate 1,5-phosphomutase (EC 5.4.2.7), no gene assigned.
- H2O + 6-phospho-D-glucono-1-5-lactone → H+ + 6-Phospho-D-gluconate in the cytosol. 6-Phospho-D-glucono-1,5-lactone lactonohydrolase (EC 3.1.1.31), no gene assigned.

Subsystem: Pentose phosphate pathway